Cardiolipin Biosynthesis CL(16:1(9Z)/20:4(5Z,8Z,11Z,14Z)/22:5(4Z,7Z,10Z,13Z,16Z)/22:5(7Z,10Z,13Z,16Z,19Z)) (SMP0077997, PW079013)

Organism: Bos taurus
Category: Metabolic

Reactions
1. NADH + Dihydroxyacetone phosphate + Hydrogen Ion => NAD + Glycerol 3-phosphate; catalysed by Glycerol-3-phosphate dehydrogenase [NAD(+)], cytoplasmic (GPD1)
2. Palmitoleyl-CoA + Glycerol 3-phosphate => Coenzyme A + LPA(16:1(9Z)/0:0); catalysed by Dihydroxyacetone phosphate acyltransferase (GNPAT)
3. LPA(16:1(9Z)/0:0) + Arachidonyl-CoA => Coenzyme A + PA(16:1(9Z)/20:4(5Z,8Z,11Z,14Z)); catalysed by 1-acyl-sn-glycerol-3-phosphate acyltransferase delta (AGPAT4)
4. Transport: PA(16:1(9Z)/20:4(5Z,8Z,11Z,14Z)) [Mitochondrial Outer Membrane] => PA(16:1(9Z)/20:4(5Z,8Z,11Z,14Z)) [Mitochondrial Inner Membrane]
5. Cytidine triphosphate + PA(16:1(9Z)/20:4(5Z,8Z,11Z,14Z)) => Pyrophosphate + CDP-DG(16:1(9Z)/20:4(5Z,8Z,11Z,14Z)); catalysed by Phosphatidate cytidylyltransferase 2 (CDS2); EC 2.7.7.41
6. CDP-DG(16:1(9Z)/20:4(5Z,8Z,11Z,14Z)) + Glycerol 3-phosphate => Cytidine monophosphate + PGP(16:1(9Z)/20:4(5Z,8Z,11Z,14Z)); catalysed by CDP-diacylglycerol--glycerol-3-phosphate 3-phosphatidyltransferase, mitochondrial (PGS1); EC 2.7.8.5
7. Water + PGP(16:1(9Z)/20:4(5Z,8Z,11Z,14Z)) => Phosphate + PG(16:1(9Z)/20:4(5Z,8Z,11Z,14Z)); catalysed by Protein tyrosine phosphatase, mitochondrial 1 (PTPMT1)
8. CDP-DG(22:5(4Z,7Z,10Z,13Z,16Z)/22:5(7Z,10Z,13Z,16Z,19Z)) + PG(16:1(9Z)/20:4(5Z,8Z,11Z,14Z)) => Cytidine monophosphate + CL(16:1(9Z)/20:4(5Z,8Z,11Z,14Z)/22:5(4Z,7Z,10Z,13Z,16Z)/22:5(7Z,10Z,13Z,16Z,19Z)); catalysed by CRLS1 protein (CRLS1)

Linked pathways
Glycolysis via Dihydroxyacetone phosphate

Proteins
Glycerol-3-phosphate dehydrogenase [NAD(+)], cytoplasmic (GPD1, Q5EA88); Phosphatidate cytidylyltransferase 2 (CDS2, A0JNC1); Dihydroxyacetone phosphate acyltransferase (GNPAT, A4IF87); CDP-diacylglycerol--glycerol-3-phosphate 3-phosphatidyltransferase, mitochondrial (PGS1, Q2KJ28); CRLS1 protein (CRLS1, A5PJS7); Protein tyrosine phosphatase, mitochondrial 1 (PTPMT1, Q2NKZ7); 1-acyl-sn-glycerol-3-phosphate acyltransferase delta (AGPAT4, Q5E9R2)

Metabolites
Arachidonyl-CoA; CDP-DG(16:1(9Z)/20:4(5Z,8Z,11Z,14Z)); CDP-DG(22:5(4Z,7Z,10Z,13Z,16Z)/22:5(7Z,10Z,13Z,16Z,19Z)); CL(16:1(9Z)/20:4(5Z,8Z,11Z,14Z)/22:5(4Z,7Z,10Z,13Z,16Z)/22:5(7Z,10Z,13Z,16Z,19Z)); Coenzyme A; Cytidine monophosphate; Cytidine triphosphate; Dihydroxyacetone phosphate; Glycerol 3-phosphate; Hydrogen Ion; LPA(16:1(9Z)/0:0); NAD; NADH; PA(16:1(9Z)/20:4(5Z,8Z,11Z,14Z)); PG(16:1(9Z)/20:4(5Z,8Z,11Z,14Z)); PGP(16:1(9Z)/20:4(5Z,8Z,11Z,14Z)); Palmitoleyl-CoA; Phosphate; Pyrophosphate; Water

Summary
Cardiolipin (CL) is an important component of the inner mitochondrial membrane where it constitutes about 20% of the total lipid composition. It is essential for the optimal function of numerous enzymes that are involved in mitochondrial energy metabolism. (Wikipedia) Cardiolipin biosynthesis occurs mainly in the mitochondria, but there also exists an alternative synthesis route for CDP-diacylglycerol that takes place in the endoplasmic reticulum. This second route may supplement this pathway. All membrane-localized enzymes are coloured dark green in the image. First, dihydroxyacetone phosphate (or glycerone phosphate) from glycolysis is used by the cytosolic enzyme glycerol-3-phosphate dehydrogenase [NAD(+)] to synthesize sn-glycerol 3-phosphate. Second, the mitochondrial outer membrane enzyme glycerol-3-phosphate acyltransferase esterifies an acyl-group to the sn-1 position of sn-glycerol 3-phosphate to form 1-acyl-sn-glycerol 3-phosphate (lysophosphatidic acid or LPA). Third, the enzyme 1-acyl-sn-glycerol-3-phosphate acyltransferase converts LPA into phosphatidic acid (PA or 1,2-diacyl-sn-glycerol 3-phosphate) by esterifying an acyl-group to the sn-2 position of the glycerol backbone. PA is then transferred to the inner mitochondrial membrane to continue cardiolipin synthesis. Fourth, magnesium-dependent phosphatidate cytidylyltransferase catalyzes the conversion of PA into CDP-diacylglycerol. Fifth, CDP-diacylglycerol--glycerol-3-phosphate 3-phosphatidyltransferase synthesizes phosphatidylglycerophosphate (PGP). Sixth, phosphatidylglycerophosphatase and protein-tyrosine phosphatase dephosphorylates PGP to form phosphatidylglycerol (PG). Last, cardiolipin synthase catalyzes the synthesis of cardiolipin by transferring a phosphatidyl group from a second CDP-diacylglycerol to PG. It requires a divalent metal cation cofactor.